Exchange and demand reactions in an organism or community that the file does not name
Subsystem of iEcun (maureencarey/paradigm), a genome-scale metabolic model of an organism or community that the file does not name. It holds 164 reactions.

Boundary reactions, extracellular, both ways: L-Aspartate; CO2; Cu+; L-Cysteine; Dodecanoate (n-C12:0); Phosphoethanolamine KDO(2)-lipid (A); Iron (Fe3+); Gamma-butyrobetaine; Isethionic acid; Potassium; Sodium; (O16 antigen)x4 core oligosaccharide lipid A; Protoheme C34H30FeN4O4; Putrescine; Tetradecanoate (n-C14:0); Zinc; H+; Citrate; Cold adapted KDO(2)-lipid (A); Core oligosaccharide lipid A diphosphate; L-Carnitine; Reduced glutathione; L-Histidine; IMP; L-Lysine; Magnesium; Manganese; Molybdate; Octadecenoate (n-C18:1); Ornithine; Phosphate; Sulfate; Sulfoacetate; Trehalose; KDO(2)-lipid IV(A); H2O; Ergosterol; Hexadecanoate (n-C16:0); Hexadecenoate (n-C16:1); Octadecanoate (n-C18:0); L-Glutamate; O2; L-Proline; D-Ribose; Sulfite; Zymosterol; D-Glucose; Spermidine; Choline sulfate; Bicarbonate; D-Xylose; Thiosulfate; Calcium; L-Arginine; D-Galactose; D-Methionine; Fe2+; IDP; Cys Gly; Glycine betaine; Nickel; Two linked disacharide pentapeptide and tripeptide murein units (uncrosslinked, middle of chain); Phosphatidylethanolamine (18:0/18:2(9Z,12Z)); Phosphatidylethanolamine (18:1(11Z)/18:2(9Z,12Z)); Phosphatidylethanolamine (18:1(11Z)/18:3(5Z,9Z,12Z)); Phosphatidylethanolamine (18:1(9Z)/18:1(9Z)); Phosphatidylethanolamine (18:1(9Z)/18:4(5Z,9Z,12Z,15Z)); Phosphatidylglycerophosphate (1-(11Z)-octadecenoyl,2-hexadecanoyl, 18:1(11Z)/16:0); Cadmium; Crotonobetaine; ARSENOBETAINE C5H11AsO2; L-Methionine; Methanesulfonate; Proline betaine; Decanoate (n-C10:0); Butanesulfonate; Choline; (enterobacterial common antigen)x4 core oligosaccharide lipid A; Ethanesulfonate; Hexanoate (n-C6:0); Core oligosaccharide lipid A; KDO(2)-lipid (A); Octanoate (n-C8:0); Tungstate; Fecosterol; Peptide; 1' Phosphoethanolamin lipidIVa; Chromate; Two disacharide linked murein units, pentapeptide corsslinked tripeptide (A2pm->A2pm) (middle of chain); 1-Phosphatidyl-D-myo-inositol (1-(9Z)-octadecenoyl,2-hexadecanoyl, 18:1(9Z)/16:0); Phosphatidylethanolamine (18:0/18:1(9Z)); Phosphatidylethanolamine (18:1(9Z)/18:2(9Z,12Z)); Phosphatidylglycerol (1-(11Z)-octadecenoyl,2-hexadecanoyl, 18:1(11Z)/16:0); Phosphatidylglycerol (1-(9Z)-octadecenoyl,2-hexadecanoyl, 18:1(9Z)/16:0); Phosphatidylglycerophosphate (1-(9Z)-octadecenoyl,2-hexadecanoyl, 18:1(9Z)/16:0); Cob II alamin; Ectoine; Ferrichrome C24H38FeN9O11; Tetradecenoate (n-C14:1); D-Allose; 4-Amino-4-deoxy-L-arabinose modified core oligosaccharide lipid A; Episterol; Co2+; Phosphatidylethanolamine (18:0/18:3(5Z,9Z,12Z)); Phosphatidylethanolamine (18:0/18:4(5Z,9Z,12Z,15Z)); Phosphatidylethanolamine (18:1(11Z)/18:1(9Z)); Phosphatidylethanolamine (18:1(11Z)/18:4(5Z,9Z,12Z,15Z)); Phosphatidylethanolamine (18:2(9Z,12Z)/18:3(5Z,9Z,12Z)); Lanosterol; Chitobiose; 1-Phosphatidyl-D-myo-inositol (1-(11Z)-octadecenoyl,2-hexadecanoyl, 18:1(11Z)/16:0); Phosphatidylethanolamine (18:1(9Z)/18:3(5Z,9Z,12Z)); Periplasmic lipid A binding protein; 1' Phosphoethanolamin lipidIVa; Phosphatidylethanolamine (dihexadecanoyl, n-C16:0); Phosphatidylethanolamine (dihexadec-9enoyl, n-C16:1); Phosphatidylglycerol (didodecanoyl, n-C12:0); Phosphatidylglycerol (ditetradecanoyl, n-C14:0); Phosphatidylglycerol (dioctadec-11-enoyl, n-C18:1); Heptosyl-glucosyl-heptosyl-heptosyl-kdo2-lipidA; Phosphatidylglycerophosphate (dihexadec-9-enoyl, n-C16:1); Heptosyl-glucosyl-heptosyl-heptosyl-kdo2-lipidA (glucosediamine); Phosphatidylglycerophosphate (dioctadecanoyl, n-C18:0); Phosphatidylserine (ditetradecanoyl, n-C14:0); Phosphatidylserine (dioctadecanoyl, n-C18:0); Two disacharide linked murein units, tripeptide crosslinked tripeptide (A2pm->A2pm) (middle of chain); Two linked disacharide tripeptide murein units (uncrosslinked, middle of chain); Phosphatidylserine (didodecanoyl, n-C12:0); Phosphatidylserine (dihexadecanoyl, n-C16:0); Phosphatidylethanolamine (ditetradecanoyl, n-C14:0); Phosphatidylglycerol (dihexadecanoyl, n-C16:0); Phosphatidylglycerophosphate (didodecanoyl, n-C12:0); Phosphatidylglycerophosphate (ditetradec-7-enoyl, n-C14:1); 1,2-didodecanoyl-sn-glycerol 3-phosphate; 1,2-dioctadecanoyl-sn-glycerol 3-phosphate; 1,2-dioctadec-11-enoyl-sn-glycerol 3-phosphate; Phosphatidylserine (dioctadec-11-enoyl, n-C18:1); Phosphatidylethanolamine (didodecanoyl, n-C12:0); Phosphatidylethanolamine (dioctadecanoyl, n-C18:0); Phosphatidylethanolamine (dioctadec-11-enoyl, n-C18:1); Phosphatidylglycerol (ditetradec-7-enoyl, n-C14:1); Phosphatidylglycerol (dioctadecanoyl, n-C18:0); Phosphatidylglycerophosphate (ditetradecanoyl, n-C14:0); 1,2-dihexadec-9-enoyl-sn-glycerol 3-phosphate; Phosphatidylethanolamine (ditetradec-7-enoyl, n-C14:1); Phosphatidylglycerol (dihexadec-9-enoyl, n-C16:1); Phosphatidylglycerophosphate (dihexadecanoyl, n-C16:0); Phosphatidylglycerophosphate (dioctadec-11-enoyl, n-C18:1); 1,2-ditetradec-7-enoyl-sn-glycerol 3-phosphate; 1,2-ditetradecanoyl-sn-glycerol 3-phosphate.
Boundary reactions, extracellular, both ways: 1,2-dihexadecanoyl-sn-glycerol 3-phosphate; Phosphatidylserine (ditetradec-7-enoyl, n-C14:1); Phosphatidylserine (dihexadec-9-enoyl, n-C16:1); protein; Beta-1,3/1,4-glucan (Barley, n=1500, Glc beta1->3,4 Glc); Leucylleucine; Valyl-Leucyl-Phenylalanine; Leucyl-Leucyl-Tryptophan; Isoleucyl-Arginyl-Isoleucine; Arginyl-Seryl-Serine; Leucyl-Tyrosyl-Tyrosine; Hydrogen peroxide; Oxidized glutathione; Beta-1,3/1,4-glucan (Barley, n=6, Glc beta1->3,4 Glc).